# Novobiocin biosynthesis - Pseudomonas sp. UW4
KEGG pathway ppuu00401
Organism: Pseudomonas sp. UW4 (Prokaryotes > Bacteria > other Gammaproteobacteria > Pseudomonas)
The steps and any description are KEGG's general ones. This genome's genes are matched to them by orthology.
Class: Metabolism > Biosynthesis of other secondary metabolites

Reactions:
- L-Tyrosine <=> 3-(4-Hydroxyphenyl)pyruvate. L-Tyrosine + 2-Oxoglutarate <=> 3-(4-Hydroxyphenyl)pyruvate + L-Glutamate (R00734, EC 2.6.1.1, 2.6.1.57, 2.6.1.9). Catalysed by aspartate aminotransferase: PputUW4_03334; aspartate aminotransferase: PputUW4_03915; histidinol-phosphate aminotransferase: hisC2 (PputUW4_01361), hisC1 (PputUW4_00792), PputUW4_01810; aromatic-amino-acid transaminase: PputUW4_03469.
- Prephenate => 3-(4-Hydroxyphenyl)pyruvate. Prephenate + NAD+ <=> 3-(4-Hydroxyphenyl)pyruvate + CO2 + NADH + H+ (R01728, EC 1.3.1.12). Catalysed by cyclohexadieny/prephenate dehydrogenase / 3-phosphoshikimate 1-carboxyvinyltransferase: aroA (PputUW4_01362).
